Microbial metabolism in diverse environments - Halomonas sp. A3H3 (part 1 of 2)
KEGG pathway haah01120
Organism: Halomonas sp. A3H3 (Prokaryotes > Bacteria > other Gammaproteobacteria > Halomonas)
Derived from the reference map by orthology, which does not show that the pathway is active here.
Only part of this genome's gene assignments is listed here.
Class: Pathway map

Methylcitrate cycle (module M00982, complete in this genome):
1. Oxaloacetate + Propanoyl-CoA <=> 2-Methylcitrate. 2-Methylcitrate + CoA <=> Propanoyl-CoA + Oxaloacetate + H2O (R00931, EC 2.3.3.5). Catalysed by 2-methylcitrate synthase: prpC (HALA3H3_790091).
2. 2-Methylcitrate <=> 2-Methyl-trans-aconitate. 2-Methylcitrate <=> 2-Methyl-trans-aconitate + H2O (R11263, EC 4.2.1.117). Catalysed by 2-methylcitrate dehydratase (2-methyl-trans-aconitate forming): acn (HALA3H3_790092).
3. 2-Methyl-trans-aconitate <=> (Z)-But-2-ene-1,2,3-tricarboxylate. Reaction R11264.
  Alternative to steps 2-3: 2-Methylcitrate <=> (Z)-But-2-ene-1,2,3-tricarboxylate. 2-Methylcitrate <=> (Z)-But-2-ene-1,2,3-tricarboxylate + H2O (R04424, EC 4.2.1.79). Catalysed by 2-methylcitrate dehydratase: prpD (HALA3H3_790094).
4. (Z)-But-2-ene-1,2,3-tricarboxylate <=> (2S,3R)-3-Hydroxybutane-1,2,3-tricarboxylate. (2S,3R)-3-Hydroxybutane-1,2,3-tricarboxylate <=> (Z)-But-2-ene-1,2,3-tricarboxylate + H2O (R04425, EC 4.2.1.99). Catalysed by aconitate hydratase 2 / 2-methylisocitrate dehydratase: acnB (HALA3H3_830150); aconitate hydratase A / 2-methylisocitrate dehydratase: acnA (HALA3H3_560032).
5. (2S,3R)-3-Hydroxybutane-1,2,3-tricarboxylate <=> Succinate. (2S,3R)-3-Hydroxybutane-1,2,3-tricarboxylate <=> Pyruvate + Succinate (R00409, EC 4.1.3.30). Catalysed by methylisocitrate lyase: prpB (HALA3H3_790090).
6. Succinate <=> Fumarate. Quinone + Succinate <=> Hydroquinone + Fumarate (R02164, EC 1.3.5.1). Catalysed by succinate dehydrogenase flavoprotein subunit: sdhA (HALA3H3_30111); succinate dehydrogenase iron-sulfur subunit: sdhB (HALA3H3_30110); succinate dehydrogenase cytochrome b subunit: sdhC (HALA3H3_30113); succinate dehydrogenase membrane anchor subunit: HALA3H3_30112; succinate dehydrogenase flavoprotein subunit: frdA (HALA3H3_490056); succinate dehydrogenase iron-sulfur subunit: frdB (HALA3H3_490057); succinate dehydrogenase subunit C: frdC (HALA3H3_490058); succinate dehydrogenase subunit D: frdD (HALA3H3_490059).
7. Fumarate <=> (S)-Malate. (S)-Malate <=> Fumarate + H2O (R01082, EC 4.2.1.2). Catalysed by fumarate hydratase, class II: fumC (HALA3H3_830119).
8. (S)-Malate <=> Oxaloacetate. (S)-Malate + NAD+ <=> Oxaloacetate + NADH + H+ (R00342, EC 1.1.1.37). Catalysed by malate dehydrogenase: mdh (HALA3H3_1000024).

Ectoine biosynthesis, aspartate => ectoine (module M00033, complete in this genome):
1. L-Aspartate <=> 4-Phospho-L-aspartate. ATP + L-Aspartate <=> ADP + 4-Phospho-L-aspartate (R00480, EC 2.7.2.4). Catalysed by aspartate kinase: lysC (HALA3H3_180043).
2. 4-Phospho-L-aspartate <=> L-Aspartate 4-semialdehyde. L-Aspartate 4-semialdehyde + Orthophosphate + NADP+ <=> 4-Phospho-L-aspartate + NADPH + H+ (R02291, EC 1.2.1.11). Catalysed by aspartate-semialdehyde dehydrogenase: asd (HALA3H3_830090).
3. L-Aspartate 4-semialdehyde <=> L-2,4-Diaminobutanoate. L-Glutamate + L-Aspartate 4-semialdehyde <=> 2-Oxoglutarate + L-2,4-Diaminobutanoate (R06977, EC 2.6.1.76). Catalysed by diaminobutyrate-2-oxoglutarate transaminase: ectB (HALA3H3_880088).
4. L-2,4-Diaminobutanoate <=> N(gamma)-Acetyldiaminobutyrate. L-2,4-Diaminobutanoate + Acetyl-CoA <=> N(gamma)-Acetyldiaminobutyrate + CoA (R06978, EC 2.3.1.178). Catalysed by L-2,4-diaminobutyric acid acetyltransferase: ectA (HALA3H3_880089).
5. N(gamma)-Acetyldiaminobutyrate <=> Ectoine. N(gamma)-Acetyldiaminobutyrate <=> H2O + Ectoine (R06979, EC 4.2.1.108). Catalysed by L-ectoine synthase: ectC (HALA3H3_880087).

Pentose phosphate pathway, non-oxidative phase, fructose-6P => ribose-5P (module M00007, complete in this genome):
1. D-Fructose 6-phosphate + D-Glyceraldehyde 3-phosphate <=> D-Erythrose 4-phosphate + D-Xylulose 5-phosphate (R01067, EC 2.2.1.1). Catalysed by transketolase: tktA (HALA3H3_350016), tktA (HALA3H3_700017).
2. D-Erythrose 4-phosphate + D-Fructose 6-phosphate <=> Sedoheptulose 7-phosphate + D-Glyceraldehyde 3-phosphate. Reaction R08575.
3. Sedoheptulose 7-phosphate + D-Glyceraldehyde 3-phosphate <=> D-Ribose 5-phosphate + D-Xylulose 5-phosphate (R01641, EC 2.2.1.1). Catalysed by transketolase: tktA.
4. D-Xylulose 5-phosphate <=> D-Ribulose 5-phosphate. D-Ribulose 5-phosphate <=> D-Xylulose 5-phosphate (R01529, EC 5.1.3.1). Catalysed by ribulose-phosphate 3-epimerase: rpe (HALA3H3_780056).
5. D-Ribulose 5-phosphate <=> D-Ribose 5-phosphate. D-Ribose 5-phosphate <=> D-Ribulose 5-phosphate (R01056, EC 5.3.1.6). Catalysed by ribose 5-phosphate isomerase A: rpiA (HALA3H3_360021); ribose 5-phosphate isomerase B: ywlF (HALA3H3_700019).

Entner-Doudoroff pathway, glucose-6P => glyceraldehyde-3P + pyruvate (module M00008, complete in this genome):
1. beta-D-Glucose 6-phosphate <=> D-Glucono-1,5-lactone 6-phosphate. beta-D-Glucose 6-phosphate + NADP+ <=> D-Glucono-1,5-lactone 6-phosphate + NADPH + H+ (R02736, EC 1.1.1.363, 1.1.1.49). Catalysed by glucose-6-phosphate 1-dehydrogenase: zwf (HALA3H3_800099).
2. D-Glucono-1,5-lactone 6-phosphate <=> 6-Phospho-D-gluconate. D-Glucono-1,5-lactone 6-phosphate + H2O <=> 6-Phospho-D-gluconate (R02035, EC 3.1.1.31). Catalysed by 6-phosphogluconolactonase: pgl (HALA3H3_800100).
3. 6-Phospho-D-gluconate <=> 2-Dehydro-3-deoxy-6-phospho-D-gluconate. 6-Phospho-D-gluconate <=> 2-Dehydro-3-deoxy-6-phospho-D-gluconate + H2O (R02036, EC 4.2.1.12). Catalysed by phosphogluconate dehydratase: edd (HALA3H3_800111).
4. 2-Dehydro-3-deoxy-6-phospho-D-gluconate <=> D-Glyceraldehyde 3-phosphate + Pyruvate (R05605, EC 4.1.2.14). Catalysed by 2-dehydro-3-deoxyphosphogluconate aldolase / (4S)-4-hydroxy-2-oxoglutarate aldolase: eda (HALA3H3_800101).

Nicotinate degradation, nicotinate => fumarate (module M00622, complete in this genome):
1. Nicotinate <=> 6-Hydroxynicotinate. Nicotinate + H2O + 2 Ferricytochrome <=> 6-Hydroxynicotinate + 2 Ferrocytochrome + 2 H+ (R09473, EC 1.17.2.1). Catalysed by nicotinate dehydrogenase subunit A: nicA (HALA3H3_470122); nicotinate dehydrogenase subunit B: coxL (HALA3H3_470115), nicB (HALA3H3_470123).
2. 6-Hydroxynicotinate <=> 2,5-Dihydroxypyridine. Reaction R08764.
3. 2,5-Dihydroxypyridine <=> N-Formylmaleamic acid. 2,5-Dihydroxypyridine + Oxygen <=> N-Formylmaleamic acid (R09125, EC 1.13.11.9). Catalysed by 2,5-dihydroxypyridine 5,6-dioxygenase: nicX (HALA3H3_470126).
4. N-Formylmaleamic acid <=> Maleamate. N-Formylmaleamic acid + H2O <=> Maleamate + Formate (R09126, EC 3.5.1.106). Catalysed by N-formylmaleamate deformylase: nicD (HALA3H3_470119).
5. Maleamate <=> Maleic acid. Reaction R03540.
6. Maleic acid <=> Fumarate (R01087, EC 5.2.1.1). Catalysed by maleate isomerase: maiA (HALA3H3_470118).

Dissimilatory nitrate reduction, nitrate => ammonia (module M00530, complete in this genome):
1. Nitrate <=> Nitrite. Nitrite + Acceptor + H2O <=> Nitrate + Reduced acceptor (R00798, EC 1.7.99.-). Catalysed by nitrate reductase / nitrite oxidoreductase, alpha subunit: narG (HALA3H3_890054); nitrate reductase / nitrite oxidoreductase, beta subunit: narH (HALA3H3_890053); assimilatory nitrate reductase catalytic subunit: nasA (HALA3H3_40007); nitrate reductase gamma subunit: narI (HALA3H3_890051). Alternatively: Nitrate + Hydroquinone <=> Nitrite + Quinone + H2O (R09497, EC 1.7.5.1). Catalysed by nitrate reductase / nitrite oxidoreductase, alpha subunit: narG; nitrate reductase / nitrite oxidoreductase, beta subunit: narH; nitrate reductase gamma subunit: narI.
2. Nitrite <=> Ammonia. Ammonia + 3 NAD+ + 2 H2O <=> Nitrite + 3 NADH + 3 H+ (R00787, EC 1.7.1.15). Catalysed by nitrite reductase (NADH) large subunit: nirB (HALA3H3_40010).

Phosphate acetyltransferase-acetate kinase pathway, acetyl-CoA => acetate (module M00579, complete in this genome):
1. Acetyl-CoA <=> Acetyl phosphate. Acetyl-CoA + Orthophosphate <=> CoA + Acetyl phosphate (R00230, EC 2.3.1.8). Catalysed by phosphate acetyltransferase: pta (HALA3H3_30288).
2. Acetyl phosphate <=> Acetate. ATP + Acetate <=> ADP + Acetyl phosphate (R00315, EC 2.7.2.1). Catalysed by acetate kinase: ackA (HALA3H3_30287).

Pentose phosphate pathway (Pentose phosphate cycle) (module M00004, partly present):
1. beta-D-Glucose 6-phosphate <=> D-Glucono-1,5-lactone 6-phosphate. Reaction R02736 (zwf), as in step 1 of module M00008. Alternatively: beta-D-Glucose 6-phosphate + NAD+ <=> D-Glucono-1,5-lactone 6-phosphate + NADH + H+ (R10907, EC 1.1.1.363). Catalysed by glucose-6-phosphate 1-dehydrogenase: zwf.
2. D-Glucono-1,5-lactone 6-phosphate <=> 6-Phospho-D-gluconate. Reaction R02035 (pgl), as in step 2 of module M00008.
3. 6-Phospho-D-gluconate <=> D-Ribulose 5-phosphate. Reaction R01528 or R10221.
4. D-Ribulose 5-phosphate <=> D-Xylulose 5-phosphate. Reaction R01529 (rpe), as in step 4 of module M00007.
5. From the product of step 3: D-Ribulose 5-phosphate <=> D-Ribose 5-phosphate. Reaction R01056 (rpiA, ywlF), as in step 5 of module M00007.
6. D-Ribose 5-phosphate + D-Xylulose 5-phosphate <=> Sedoheptulose 7-phosphate + D-Glyceraldehyde 3-phosphate. Reaction R01641 (tktA), as in step 3 of module M00007.
7. Sedoheptulose 7-phosphate + D-Glyceraldehyde 3-phosphate <=> D-Erythrose 4-phosphate + D-Fructose 6-phosphate. Reaction R08575.
8. D-Erythrose 4-phosphate + D-Xylulose 5-phosphate <=> D-Fructose 6-phosphate + D-Glyceraldehyde 3-phosphate. Reaction R01067 (tktA), as in step 1 of module M00007.
9. D-Fructose 6-phosphate <=> alpha-D-Glucose 6-phosphate. alpha-D-Glucose 6-phosphate <=> D-Fructose 6-phosphate (R13199, EC 5.3.1.9). Catalysed by glucose-6-phosphate isomerase: pgi (HALA3H3_800071), pgi (HALA3H3_960014).
10. alpha-D-Glucose 6-phosphate <=> beta-D-Glucose 6-phosphate (R02739, EC 5.3.1.9). Catalysed by glucose-6-phosphate isomerase: pgi.

Reductive citrate cycle (Arnon-Buchanan cycle) (module M00173, partly present):
1. Acetyl-CoA <=> Pyruvate. Reaction R01196 or R10866.
2. Pyruvate <=> Phosphoenolpyruvate. ATP + Pyruvate + H2O <=> AMP + Phosphoenolpyruvate + Orthophosphate (R00199, EC 2.7.9.2). Catalysed by pyruvate, water dikinase: ppsA (HALA3H3_830146).
3. Phosphoenolpyruvate <=> Oxaloacetate. Orthophosphate + Oxaloacetate <=> H2O + Phosphoenolpyruvate + CO2 (R00345, EC 4.1.1.31). Catalysed by phosphoenolpyruvate carboxylase: HALA3H3_930013.
4. Oxaloacetate <=> (S)-Malate. Reaction R00342 (mdh), as in step 8 of module M00982.
5. (S)-Malate <=> Fumarate. Reaction R01082 (fumC), as in step 7 of module M00982.
6. Fumarate <=> Succinate. Reaction R02164 (sdhA, sdhB, sdhC, HALA3H3_30112, frdA, frdB, frdC, frdD), as in step 6 of module M00982.
7. Succinate <=> Succinyl-CoA. ATP + Succinate + CoA <=> ADP + Orthophosphate + Succinyl-CoA (R00405, EC 6.2.1.5). Catalysed by succinyl-CoA synthetase alpha subunit: sucD (HALA3H3_30105); succinyl-CoA synthetase beta subunit: sucC (HALA3H3_30106).
8. Succinyl-CoA <=> 2-Oxoglutarate. Reaction R01197.
9. 2-Oxoglutarate <=> Isocitrate. Isocitrate + NADP+ <=> 2-Oxoglutarate + CO2 + NADPH + H+ (R00267, EC 1.1.1.42). Catalysed by isocitrate dehydrogenase: icd (HALA3H3_30058).
10. Isocitrate <=> cis-Aconitate. Isocitrate <=> cis-Aconitate + H2O (R01900, EC 4.2.1.3). Catalysed by aconitate hydratase 2 / 2-methylisocitrate dehydratase: acnB; aconitate hydratase A / 2-methylisocitrate dehydratase: acnA.
11. cis-Aconitate <=> Citrate. Citrate <=> cis-Aconitate + H2O (R01325, EC 4.2.1.3). Catalysed by aconitate hydratase 2 / 2-methylisocitrate dehydratase: acnB; aconitate hydratase A / 2-methylisocitrate dehydratase: acnA.
12. Citrate <=> (3S)-Citryl-CoA. Reaction R01322.
13. (3S)-Citryl-CoA <=> Oxaloacetate + Acetyl-CoA. Reaction R00354.

Reductive pentose phosphate cycle (Calvin cycle) (module M00165, partly present):
1. CO2 + D-Ribulose 1,5-bisphosphate <=> 3-Phospho-D-glycerate. Reaction R00024.
2. 3-Phospho-D-glycerate <=> 3-Phospho-D-glyceroyl phosphate. ATP + 3-Phospho-D-glycerate <=> ADP + 3-Phospho-D-glyceroyl phosphate (R01512, EC 2.7.2.3). Catalysed by phosphoglycerate kinase: pgk (HALA3H3_350020).
3. 3-Phospho-D-glyceroyl phosphate <=> D-Glyceraldehyde 3-phosphate. D-Glyceraldehyde 3-phosphate + Orthophosphate + NAD+ <=> 3-Phospho-D-glyceroyl phosphate + NADH + H+ (R01061, EC 1.2.1.12). Catalysed by glyceraldehyde 3-phosphate dehydrogenase (phosphorylating): epd (HALA3H3_800078), HALA3H3_830039.
4. D-Glyceraldehyde 3-phosphate <=> Glycerone phosphate (R01015, EC 5.3.1.1). Catalysed by triosephosphate isomerase (TIM): tpiA (HALA3H3_310029).
5. D-Glyceraldehyde 3-phosphate + Glycerone phosphate <=> D-Fructose 1,6-bisphosphate. D-Fructose 1,6-bisphosphate <=> Glycerone phosphate + D-Glyceraldehyde 3-phosphate (R01068, EC 4.1.2.13). Catalysed by fructose-bisphosphate aldolase, class II: fba (HALA3H3_350021); fructose-bisphosphate aldolase, class I: fbaB (HALA3H3_490107).
6. D-Fructose 1,6-bisphosphate <=> D-Fructose 6-phosphate. Reaction R00762.
7. D-Fructose 6-phosphate + D-Glyceraldehyde 3-phosphate <=> D-Erythrose 4-phosphate + D-Xylulose 5-phosphate. Reaction R01067 (tktA), as in step 1 of module M00007.
8. D-Erythrose 4-phosphate + Glycerone phosphate <=> Sedoheptulose 1,7-bisphosphate. Sedoheptulose 1,7-bisphosphate <=> Glycerone phosphate + D-Erythrose 4-phosphate (R01829, EC 4.1.2.13). Catalysed by fructose-bisphosphate aldolase, class II: fba; fructose-bisphosphate aldolase, class I: fbaB.
9. From the product of step 7: D-Erythrose 4-phosphate + D-Fructose 6-phosphate <=> Sedoheptulose 7-phosphate + D-Glyceraldehyde 3-phosphate. Reaction R08575.
10. From the product of step 8: Sedoheptulose 1,7-bisphosphate <=> Sedoheptulose 7-phosphate. Reaction R01845.
11. Sedoheptulose 7-phosphate + D-Glyceraldehyde 3-phosphate <=> D-Ribose 5-phosphate + D-Xylulose 5-phosphate. Reaction R01641 (tktA), as in step 3 of module M00007.
12. D-Ribose 5-phosphate <=> D-Ribulose 5-phosphate. Reaction R01056 (rpiA, ywlF), as in step 5 of module M00007.
13. From the product of step 11: D-Xylulose 5-phosphate <=> D-Ribulose 5-phosphate. Reaction R01529 (rpe), as in step 4 of module M00007.
14. D-Ribulose 5-phosphate <=> D-Ribulose 1,5-bisphosphate. Reaction R01523.

Benzoate degradation, benzoate => catechol / methylbenzoate => methylcatechol (module M00551, partly present):
1. Benzoate <=> (1R,6S)-1,6-Dihydroxycyclohexa-2,4-diene-1-carboxylate. Benzoate + NADH + H+ + Oxygen <=> (1R,6S)-1,6-Dihydroxycyclohexa-2,4-diene-1-carboxylate + NAD+ (R05621, EC 1.14.12.10). Catalysed by benzoate/toluate 1,2-dioxygenase subunit alpha: cbdA (HALA3H3_1110001).
2. (1R,6S)-1,6-Dihydroxycyclohexa-2,4-diene-1-carboxylate <=> Catechol. (1R,6S)-1,6-Dihydroxycyclohexa-2,4-diene-1-carboxylate + NAD+ <=> Catechol + NADH + CO2 + H+ (R00813, EC 1.3.1.25). Catalysed by dihydroxycyclohexadiene carboxylate dehydrogenase: benD (HALA3H3_1060003).
3. New starting compound: Toluate <=> cis-1,2-Dihydroxy-4-methylcyclohexa-3,5-diene-1-carboxylate. Toluate + Oxygen + NADH + H+ <=> cis-1,2-Dihydroxy-4-methylcyclohexa-3,5-diene-1-carboxylate + NAD+ (R05290, EC 1.14.12.-). Catalysed by benzoate/toluate 1,2-dioxygenase subunit alpha: cbdA.
4. cis-1,2-Dihydroxy-4-methylcyclohexa-3,5-diene-1-carboxylate <=> 4-Methylcatechol. cis-1,2-Dihydroxy-4-methylcyclohexa-3,5-diene-1-carboxylate + NAD+ <=> 4-Methylcatechol + CO2 + NADH + H+ (R05292, EC 1.3.1.67). Catalysed by dihydroxycyclohexadiene carboxylate dehydrogenase: benD.
5. New starting compound: o-Toluate <=> 1,2-Dihydroxy-6-methylcyclohexa-3,5-dienecarboxylate. o-Toluate + Oxygen + NADH + H+ <=> 1,2-Dihydroxy-6-methylcyclohexa-3,5-dienecarboxylate + NAD+ (R05428, EC 1.14.12.-). Catalysed by benzoate/toluate 1,2-dioxygenase subunit alpha: cbdA.
6. 1,2-Dihydroxy-6-methylcyclohexa-3,5-dienecarboxylate <=> 2,3-Dihydroxytoluene. 1,2-Dihydroxy-6-methylcyclohexa-3,5-dienecarboxylate + NAD+ <=> 2,3-Dihydroxytoluene + NADH + CO2 + H+ (R05314, EC 1.3.1.68). Catalysed by dihydroxycyclohexadiene carboxylate dehydrogenase: benD.
7. New starting compound: m-Methylbenzoate <=> 1,6-Dihydroxy-5-methylcyclohexa-2,4-dienecarboxylate. m-Methylbenzoate + NADH + Oxygen + H+ <=> 1,6-Dihydroxy-5-methylcyclohexa-2,4-dienecarboxylate + NAD+ (R05665, EC 1.14.12.-). Catalysed by benzoate/toluate 1,2-dioxygenase subunit alpha: cbdA.
8. 1,6-Dihydroxy-5-methylcyclohexa-2,4-dienecarboxylate <=> 2,3-Dihydroxytoluene. 1,6-Dihydroxy-5-methylcyclohexa-2,4-dienecarboxylate + NAD+ <=> 2,3-Dihydroxytoluene + CO2 + NADH + H+ (R05309, EC 1.3.1.-). Catalysed by dihydroxycyclohexadiene carboxylate dehydrogenase: benD.

Denitrification, nitrate => nitrogen (module M00529, partly present):
1. Nitrate <=> Nitrite. Reaction R00798 (narG, narH, nasA, narI), as in step 1 of module M00530.
2. Nitrite <=> Nitric oxide. Reaction R00783 or R00785.
3. Nitric oxide <=> Nitrous oxide. 2 Nitric oxide + 2 Ferrocytochrome c + 2 H+ <=> Nitrous oxide + 2 Ferricytochrome c + H2O (R00294, EC 1.7.2.5). Catalysed by nitric oxide reductase subunit C: norC (HALA3H3_890071); nitric oxide reductase subunit B: norB (HALA3H3_890070).
4. Nitrous oxide <=> Nitrogen. Nitrogen + 2 Ferricytochrome c + H2O <=> Nitrous oxide + 2 Ferrocytochrome c + 2 H+ (R02804, EC 1.7.2.4). Catalysed by nitrous-oxide reductase: nosZ (HALA3H3_890076).

Catechol ortho-cleavage, catechol => 3-oxoadipate (module M00568, partly present):
1. Catechol <=> cis,cis-Muconate. Reaction R00817.
2. cis,cis-Muconate <=> (S)-5-Oxo-2,5-dihydrofuran-2-acetate (R06989, EC 5.5.1.1). Catalysed by muconate cycloisomerase: catB (HALA3H3_380007).
3. (S)-5-Oxo-2,5-dihydrofuran-2-acetate <=> 2-Oxo-2,3-dihydrofuran-5-acetate (R06990, EC 5.3.3.4). Catalysed by muconolactone D-isomerase: catC (HALA3H3_380008).
4. 2-Oxo-2,3-dihydrofuran-5-acetate <=> 3-Oxoadipate. 2-Oxo-2,3-dihydrofuran-5-acetate + H2O <=> 3-Oxoadipate (R02991, EC 3.1.1.24). Catalysed by 3-oxoadipate enol-lactonase / 4-carboxymuconolactone decarboxylase: HALA3H3_370013.

Further reactions:
  Acetyl-CoA <=> Malonyl-CoA. ATP + Acetyl-CoA + HCO3- <=> ADP + Orthophosphate + Malonyl-CoA (R00742, EC 6.4.1.2). Catalysed by acetyl-CoA carboxylase, biotin carboxylase subunit: accC (HALA3H3_900030); acetyl-CoA carboxylase carboxyl transferase subunit beta: accD (HALA3H3_830096); acetyl-CoA carboxylase biotin carboxyl carrier protein: accB (HALA3H3_900029).
  3-Hydroxypropionyl-CoA <=> Propenoyl-CoA. 3-Hydroxypropionyl-CoA <=> Propenoyl-CoA + H2O (R03045, EC 4.2.1.17). Catalysed by 3-hydroxyacyl-CoA dehydrogenase / enoyl-CoA hydratase / 3-hydroxybutyryl-CoA epimerase / enoyl-CoA isomerase: fadB (HALA3H3_800021).
  Crotonoyl-CoA <=> (S)-3-Hydroxybutanoyl-CoA. (S)-3-Hydroxybutanoyl-CoA <=> Crotonoyl-CoA + H2O (R03026, EC 4.2.1.17). Catalysed by 3-hydroxyacyl-CoA dehydrogenase / enoyl-CoA hydratase / 3-hydroxybutyryl-CoA epimerase / enoyl-CoA isomerase: fadB.
  (S)-3-Hydroxybutanoyl-CoA <=> Acetoacetyl-CoA. (S)-3-Hydroxybutanoyl-CoA + NAD+ <=> Acetoacetyl-CoA + NADH + H+ (R01975, EC 1.1.1.35). Catalysed by 3-hydroxyacyl-CoA dehydrogenase / enoyl-CoA hydratase / 3-hydroxybutyryl-CoA epimerase / enoyl-CoA isomerase: fadB.
  Acetoacetyl-CoA <=> Acetyl-CoA. 2 Acetyl-CoA <=> CoA + Acetoacetyl-CoA (R00238, EC 2.3.1.16, 2.3.1.9). Catalysed by acetyl-CoA C-acetyltransferase: yqeF (HALA3H3_310013), yqeF (HALA3H3_790142), paaE (HALA3H3_800013), HALA3H3_890098, yqeF (HALA3H3_p20045); acetyl-CoA acyltransferase: paaE (HALA3H3_800022).
  Acetoacetyl-CoA <=> (R)-3-Hydroxybutanoyl-CoA. (R)-3-Hydroxybutanoyl-CoA + NADP+ <=> Acetoacetyl-CoA + NADPH + H+ (R01977, EC 1.1.1.36). Catalysed by acetoacetyl-CoA reductase: phbB (HALA3H3_220013), phbB (HALA3H3_490074).
  Oxaloacetate + Acetyl-CoA <=> Citrate. Citrate + CoA <=> Acetyl-CoA + H2O + Oxaloacetate (R00351, EC 2.3.3.1, 2.3.3.5). Catalysed by citrate synthase: gltA (HALA3H3_30115); 2-methylcitrate synthase: prpC.
  Isocitrate <=> Oxalosuccinate. Isocitrate + NADP+ <=> Oxalosuccinate + NADPH + H+ (R01899, EC 1.1.1.42). Catalysed by isocitrate dehydrogenase: icd.
  Oxalosuccinate <=> 2-Oxoglutarate. Oxalosuccinate <=> 2-Oxoglutarate + CO2 (R00268, EC 1.1.1.42). Catalysed by isocitrate dehydrogenase: icd.
  2-Oxoglutarate <=> L-Glutamate. L-Glutamate + NADP+ + H2O <=> 2-Oxoglutarate + Ammonia + NADPH + H+ (R00248, EC 1.4.1.13, 1.4.1.4). Catalysed by glutamate dehydrogenase (NADP+): gdhA (HALA3H3_470039); glutamate synthase (NADPH) small chain: gltD (HALA3H3_190001).
  5-Aminopentanoate <=> 5-Oxopentanoate. 5-Aminopentanoate + 2-Oxoglutarate <=> 5-Oxopentanoate + L-Glutamate (R02274, EC 2.6.1.48). Catalysed by 4-aminobutyrate aminotransferase / (S)-3-amino-2-methylpropionate transaminase / 5-aminovalerate transaminase: gabT (HALA3H3_200019), gabT (HALA3H3_490041).
  (S)-2-Hydroxyglutarate <=> 2-Oxoglutarate. (S)-2-Hydroxyglutarate + Quinone <=> 2-Oxoglutarate + Hydroquinone (R12217, EC 1.1.5.13). Catalysed by (S)-2-hydroxyglutarate dehydrogenase: ygaF (HALA3H3_220041).
  Glutaryl-CoA <=> Crotonoyl-CoA. Glutaryl-CoA + Electron-transferring flavoprotein <=> Crotonoyl-CoA + Reduced electron-transferring flavoprotein + CO2 (R02488, EC 1.3.8.6). Catalysed by glutaryl-CoA dehydrogenase: GCDH (HALA3H3_200014).
  L-Lysine <=> D-Lysine (R00460, EC 5.1.1.10). Catalysed by amino-acid racemase: ygeA (HALA3H3_30163).
  (R)-2-Hydroxyglutarate <=> 2-Oxoglutarate (R13036, EC 1.1.-.-). Catalysed by (R)-2-hydroxyglutarate dehydrogenase: ydiJ (HALA3H3_790070).
  Hydroxypyruvate <=> D-Glycerate. D-Glycerate + NAD+ <=> Hydroxypyruvate + NADH + H+ (R01388, EC 1.1.1.81). Catalysed by glyoxylate/hydroxypyruvate reductase: ghrA (HALA3H3_660030).
  D-Glycerate <=> 2-Phospho-D-glycerate. D-Glycerate + ATP <=> 2-Phospho-D-glycerate + ADP (R08572, EC 2.7.1.165). Catalysed by glycerate 2-kinase: glxK (HALA3H3_590011), glxK (HALA3H3_910097).
  2-Phospho-D-glycerate <=> Phosphoenolpyruvate. 2-Phospho-D-glycerate <=> Phosphoenolpyruvate + H2O (R00658, EC 4.2.1.11). Catalysed by enolase 1/2/3: eno (HALA3H3_180050).
  p-Tolualdehyde <=> Toluate. p-Tolualdehyde + NADP+ + H2O <=> Toluate + NADPH + H+ (R05289, EC 1.2.1.28). Catalysed by benzaldehyde dehydrogenase (NAD): xylC (HALA3H3_370045).
  2-Methylbenzaldehyde <=> o-Toluate. 2-Methylbenzaldehyde + NADP+ + H2O <=> o-Toluate + NADPH + H+ (R05663, EC 1.2.1.28). Catalysed by benzaldehyde dehydrogenase (NAD): xylC.
  3-Methylbenzaldehyde <=> m-Methylbenzoate. 3-Methylbenzaldehyde + NADP+ + H2O <=> m-Methylbenzoate + NADPH + H+ (R05664, EC 1.2.1.28). Catalysed by benzaldehyde dehydrogenase (NAD): xylC.
  Phenylacetic acid <=> Phenylacetyl-CoA. ATP + Phenylacetic acid + CoA <=> AMP + Diphosphate + Phenylacetyl-CoA (R02539, EC 6.2.1.30). Catalysed by phenylacetate-CoA ligase: paaK (HALA3H3_470032).
  Phenylacetyl-CoA <=> 2-(1,2-Epoxy-1,2-dihydrophenyl)acetyl-CoA. Phenylacetyl-CoA + Oxygen + NADPH + H+ <=> 2-(1,2-Epoxy-1,2-dihydrophenyl)acetyl-CoA + H2O + NADP+ (R09838, EC 1.14.13.149). Catalysed by ring-1,2-phenylacetyl-CoA epoxidase subunit PaaA: paaA (HALA3H3_470025); ring-1,2-phenylacetyl-CoA epoxidase subunit PaaB: paaB (HALA3H3_470024); ring-1,2-phenylacetyl-CoA epoxidase subunit PaaC: paaC (HALA3H3_470023); ring-1,2-phenylacetyl-CoA epoxidase subunit PaaE: paaJ (HALA3H3_470021).
  2-Oxepin-2(3H)-ylideneacetyl-CoA <=> 3-Oxo-5,6-dehydrosuberyl-CoA semialdehyde. 2-Oxepin-2(3H)-ylideneacetyl-CoA + H2O <=> 3-Oxo-5,6-dehydrosuberyl-CoA semialdehyde (R09836, EC 3.3.2.12). Catalysed by oxepin-CoA hydrolase / 3-oxo-5,6-dehydrosuberyl-CoA semialdehyde dehydrogenase: maoC (HALA3H3_470020).
  3-Oxo-5,6-dehydrosuberyl-CoA semialdehyde <=> 3-Oxo-5,6-dehydrosuberyl-CoA. 3-Oxo-5,6-dehydrosuberyl-CoA semialdehyde + NADP+ + H2O <=> 3-Oxo-5,6-dehydrosuberyl-CoA + NADPH + H+ (R09820, EC 1.2.1.91). Catalysed by oxepin-CoA hydrolase / 3-oxo-5,6-dehydrosuberyl-CoA semialdehyde dehydrogenase: maoC.
  5-Carboxy-2-pentenoyl-CoA <=> (3S)-3-Hydroxyadipyl-CoA. 5-Carboxy-2-pentenoyl-CoA + H2O <=> (3S)-3-Hydroxyadipyl-CoA (R06942, EC 4.2.1.17). Catalysed by 3-hydroxyacyl-CoA dehydrogenase / enoyl-CoA hydratase / 3-hydroxybutyryl-CoA epimerase / enoyl-CoA isomerase: fadB.
  (3S)-3-Hydroxyadipyl-CoA <=> 3-Oxoadipyl-CoA. (3S)-3-Hydroxyadipyl-CoA + NAD+ <=> 3-Oxoadipyl-CoA + NADH + H+ (R06941, EC 1.1.1.35). Catalysed by 3-hydroxyacyl-CoA dehydrogenase / enoyl-CoA hydratase / 3-hydroxybutyryl-CoA epimerase / enoyl-CoA isomerase: fadB.
  3-Oxoadipyl-CoA <=> Succinyl-CoA. Succinyl-CoA + Acetyl-CoA <=> CoA + 3-Oxoadipyl-CoA (R00829, EC 2.3.1.16, 2.3.1.174). Catalysed by acetyl-CoA acyltransferase: paaE; 3-oxoadipyl-CoA thiolase: paaE (HALA3H3_370012).
  Acetate <=> Acetyl-CoA. ATP + Acetate + CoA <=> AMP + Diphosphate + Acetyl-CoA (R00235, EC 6.2.1.1). Catalysed by acetyl-CoA synthetase: acsA (HALA3H3_590092), HALA3H3_790144.
  10-Formyltetrahydrofolate <=> 5,10-Methenyltetrahydrofolate. 5,10-Methenyltetrahydrofolate + H2O <=> 10-Formyltetrahydrofolate + H+ (R01655, EC 3.5.4.9). Catalysed by methylenetetrahydrofolate dehydrogenase (NADP+) / methenyltetrahydrofolate cyclohydrolase: folD (HALA3H3_890022).
  5,10-Methenyltetrahydrofolate <=> 5,10-Methylenetetrahydrofolate. 5,10-Methylenetetrahydrofolate + NADP+ <=> 5,10-Methenyltetrahydrofolate + NADPH (R01220, EC 1.5.1.5). Catalysed by methylenetetrahydrofolate dehydrogenase (NADP+) / methenyltetrahydrofolate cyclohydrolase: folD.
  5,10-Methylenetetrahydrofolate <=> 5-Methyltetrahydrofolate. 5-Methyltetrahydrofolate + NAD+ <=> 5,10-Methylenetetrahydrofolate + NADH + H+ (R07168, EC 1.5.1.54). Catalysed by methylenetetrahydrofolate reductase (NADH): metF (HALA3H3_350012).
  (2R)-3-Sulfolactate <=> 3-Sulfopyruvate. (2R)-3-Sulfolactate + NAD+ <=> 3-Sulfopyruvate + NADH + H+ (R07136, EC 1.1.1.37). Catalysed by malate dehydrogenase: mdh.
  D-Galacturonate <=> D-Tagaturonate (R01983, EC 5.3.1.12). Catalysed by glucuronate isomerase: uxaC (HALA3H3_50037), uxaC (HALA3H3_960064).
  3-Oxopropanoate <=> Acetyl-CoA. 3-Oxopropanoate + CoA + NAD+ <=> Acetyl-CoA + CO2 + NADH + H+ (R00705, EC 1.2.1.18, 1.2.1.27). Catalysed by malonate-semialdehyde dehydrogenase (acetylating) / methylmalonate-semialdehyde dehydrogenase: iolA (HALA3H3_480016).
  3-Oxopropanoate <=> Acetyl-CoA. 3-Oxopropanoate + CoA + NADP+ <=> Acetyl-CoA + CO2 + NADPH + H+ (R00706, EC 1.2.1.18). Catalysed by malonate-semialdehyde dehydrogenase (acetylating) / methylmalonate-semialdehyde dehydrogenase: iolA.
  D-Fructose 6-phosphate <=> D-Fructose 1,6-bisphosphate. ATP + D-Fructose 6-phosphate <=> ADP + D-Fructose 1,6-bisphosphate (R00756, EC 2.7.1.11). Catalysed by ATP-dependent phosphofructokinase / diphosphate-dependent phosphofructokinase: HALA3H3_900025.
  Oxaloacetate <=> Phosphoenolpyruvate. ATP + Oxaloacetate <=> ADP + Phosphoenolpyruvate + CO2 (R00341, EC 4.1.1.49). Catalysed by phosphoenolpyruvate carboxykinase (ATP): pckA (HALA3H3_1000050).
  Sulfate <=> Adenylyl sulfate. ATP + Sulfate <=> Diphosphate + Adenylyl sulfate (R00529, EC 2.7.7.4). Catalysed by bifunctional enzyme CysN/CysC: nodQ (HALA3H3_990002); sulfate adenylyltransferase subunit 1: cysN (HALA3H3_960027); sulfate adenylyltransferase subunit 2: cysD (HALA3H3_960028).
  Adenylyl sulfate <=> 3'-Phosphoadenylyl sulfate. ATP + Adenylyl sulfate <=> ADP + 3'-Phosphoadenylyl sulfate (R00509, EC 2.7.1.25). Catalysed by bifunctional enzyme CysN/CysC: nodQ.
  L-Aspartate 4-semialdehyde <=> L-Aspartate. L-Aspartate 4-semialdehyde + NAD+ + H2O <=> L-Aspartate + NADH + H+ (R09805, EC 1.2.1.-). Catalysed by aspartate-semialdehyde dehydrogenase: gabD (HALA3H3_660034).
  3-(Methylthio)propanoyl-CoA <=> 3-(Methylthio)acryloyl-CoA. 3-(Methylthio)propanoyl-CoA + Acceptor <=> 3-(Methylthio)acryloyl-CoA + Reduced acceptor (R11130, EC 1.3.99.41). Catalysed by 3-(methylsulfanyl)propanoyl-CoA dehydrogenase: HALA3H3_30175.
  Benzaldehyde <=> Benzoate. Benzaldehyde + NAD+ + H2O <=> Benzoate + NADH + H+ (R01419, EC 1.2.1.28). Catalysed by benzaldehyde dehydrogenase (NAD): xylC.
  Acetaldehyde <=> Acetate. Acetaldehyde + NADP+ + H2O <=> Acetate + NADPH + H+ (R00711, EC 1.2.1.-). Catalysed by aldehyde dehydrogenase: aldA (HALA3H3_650034).
  Glycolate <=> Glyoxylate. Glycolate + NADP+ <=> Glyoxylate + NADPH + H+ (R00465, EC 1.1.1.79). Catalysed by glyoxylate/hydroxypyruvate reductase: ghrA.
  Glycolate <=> Glyoxylate. Glycolate + Oxygen <=> Glyoxylate + Hydrogen peroxide (R00475, EC 1.1.3.15). Catalysed by glycolate dehydrogenase FAD-linked subunit: glcD (HALA3H3_640004); glycolate dehydrogenase FAD-binding subunit: glcE (HALA3H3_640003); glycolate dehydrogenase iron-sulfur subunit: glcF (HALA3H3_640002).
  Glycolate <=> Glyoxylate. Glycolate + Acceptor <=> Glyoxylate + Reduced acceptor (R00476, EC 1.1.99.14). Catalysed by glycolate dehydrogenase FAD-linked subunit: glcD; glycolate dehydrogenase FAD-binding subunit: glcE; glycolate dehydrogenase iron-sulfur subunit: glcF.
  (S)-Malate <=> Glyoxylate. (S)-Malate + CoA <=> Acetyl-CoA + H2O + Glyoxylate (R00472, EC 2.3.3.9). Catalysed by malate synthase: glcB (HALA3H3_400030).
  Pyruvate <=> Phosphoenolpyruvate. ATP + Pyruvate <=> ADP + Phosphoenolpyruvate (R00200, EC 2.7.1.40). Catalysed by pyruvate kinase: pykA (HALA3H3_650003), pykA (HALA3H3_800077).
  Phosphonoacetaldehyde <=> Acetaldehyde. Phosphonoacetaldehyde + H2O <=> Acetaldehyde + Orthophosphate (R00747, EC 3.11.1.1). Catalysed by phosphonoacetaldehyde hydrolase: phnX (HALA3H3_470143).
  Pyruvate <=> Acetyl-CoA. Pyruvate + CoA + NAD+ <=> Acetyl-CoA + CO2 + NADH + H+ (R00209, EC 1.2.1.104). Catalysed by pyruvate dehydrogenase E1 component: aceE (HALA3H3_590084); dihydrolipoyl dehydrogenase: lpdG (HALA3H3_30107), HALA3H3_880012; pyruvate dehydrogenase E2 component (dihydrolipoyllysine-residue acetyltransferase): HALA3H3_590085.
  Pyruvate + Succinate semialdehyde <=> 2,4-Dihydroxyhept-2-enedioate. Succinate semialdehyde + Pyruvate <=> 2,4-Dihydroxyhept-2-enedioate (R01647, EC 4.1.2.52). Catalysed by 4-hydroxy-2-oxoheptanedioate aldolase: yfaU (HALA3H3_510095).
  3-Methyl-cis,cis-hexadienedioate <=> 3-Methylmuconolactone (R09229, EC 5.5.1.1). Catalysed by muconate cycloisomerase: catB.
